Alternate Carbon, Levulinate Metabolism in an organism or community that the file does not name
Subsystem of 892_or_mb1_mdr_rdr_dp_mb2_lib_bz_fix (JorgeAEP/JorgeEspejel_MasterThesis), a genome-scale metabolic model of an organism or community that the file does not name. It holds 7 reactions and 1 gene.
The model file names no subsystems; reactions are grouped by the subsystem or pathway that their identifiers have in BiGG, VMH, KEGG or MetaCyc, so a group may be only a fragment of its pathway.

reaction | equation | compartment | EC | gene rule | PMID
LEVUACOAL: Levulinate CoA ligase | 4 Oxopentanoate + ATP + CoA => 4 Oxopentanoyl CoA + AMP + Diphosphate | cytosol | - | - | -
4OXPTCOADHx: 4 Oxopentanoyl CoA 4 dehydrogenase (NAD) | 4 Oxopentanoyl CoA + H+ + NADH => 4 Hydroxypentanoyl CoA + NAD+ | cytosol | - | OIDAAP_05381 | -
4HPTNCOAK: 4 Hydroxypentanoyl CoA kinase | 4 Hydroxypentanoyl CoA + ATP => 4 Phosphooxypentanoyl CoA + ADP + H+ | cytosol | - | - | -
4POPCOAM: 4 (Phosphooxy pentanoyl CoA mutase | 4 Phosphooxypentanoyl CoA => 3 Pentenoyl CoA + Phosphate | cytosol | - | - | -
4POPCOAM2: 4 (Phosphooxy pentanoyl CoA mutase | 3 Pentenoyl CoA <=> 2 Pentenoyl CoA | cytosol | - | - | -
4POPCOAM3: 4 (Phosphooxy pentanoyl CoA mutase | 2 Pentenoyl CoA + H2O => 3-Hydroxypentoyl-CoA | cytosol | - | - | -
4OXPTCOADHy: 4 Oxopentanoyl CoA 4 dehydrogenase (NADP) | 4 Oxopentanoyl CoA + H+ + NADPH => 4 Hydroxypentanoyl CoA + NADP+ | cytosol | - | OIDAAP_05381 | -